EMBL GEMs Kosakonia sacchari SP1: Pyruvate metabolism
Organism: Kosakonia sacchari SP1
14 reactions and 23 genes.
The model file names no subsystems; reactions are grouped by the subsystem or pathway that their identifiers have in BiGG, VMH, KEGG or MetaCyc, so a group may be only a fragment of its pathway.

reaction | equation | compartment | EC | gene rule | PMID
ACKr: Acetate kinase | Acetate + ATP <-> Acetyl phosphate + ADP | cytosol | 2.7.2.15 | purT [WP_017456943_1] or ackA [WP_017458607_1] | -
PTAr: Phosphotransacetylase | Acetyl-CoA + Phosphate <-> Acetyl phosphate + CoA | cytosol | 2.3.1.8 | C813_RS35495 [WP_017456646_1] or pta [WP_017458608_1] | -
ACS: Acetyl-CoA synthetase | Acetate + ATP + CoA -> Acetyl-CoA + AMP + Diphosphate | cytosol | 6.2.1.1 | acs [WP_017459490_1] | -
ACALD: Acetaldehyde dehydrogenase (acetylating) | Acetaldehyde + CoA + NAD+ <-> Acetyl-CoA + H+ + NADH | cytosol | 1.2.1.10 | adhE [WP_017457164_1] | -
ADHEr: Acetaldehyde dehydrogenase | Acetyl-CoA + 2 H+ + 2 NADH -> CoA + Ethanol + 2 NAD+ | cytosol | - | adhE [WP_017457164_1] | -
ALCD2x: Alcohol dehydrogenase (ethanol) | Ethanol + NAD+ <-> Acetaldehyde + H+ + NADH | cytosol | 1.1.1.71 | C813_RS35165 [WP_017456708_1] or adhP [WP_017456916_1] or adhP [WP_017457060_1] or adhE [WP_017457164_1] or C813_RS34085 [WP_017457260_1] or fucO [WP_017459670_1] | -
ALCD2ir: Alcohol dehydrogenase  reverse rxn  acetaldehyde   ethanol | Acetaldehyde + H+ + NADH -> Ethanol + NAD+ | cytosol | 1.1.1.71 | C813_RS35165 [WP_017456708_1] or adhP [WP_017456916_1] | -
DMALRED: (S)-Malate:(acceptor) oxidoreductase | FAD + L-Malate -> FADH2 + Oxaloacetate | cytosol | 1.1.5.4 | mqo [WP_017458553_1] | -
OAADC: Oxaloacetate decarboxylase | H+ + Oxaloacetate -> CO2 + Pyruvate | cytosol | 4.1.1.3 | kdgA [WP_007371596_1] | -
LDH_D: D-lactate dehydrogenase | D-Lactate + NAD+ <-> H+ + NADH + Pyruvate | cytosol | 1.1.1.28 | C813_RS33970 [WP_017457238_1] or dld [WP_017459805_1] | -
PFL: Pyruvate formate lyase | CoA + Pyruvate -> Acetyl-CoA + Formate | cytosol | 2.3.1.54 | (pflA [WP_017456180_1] and pflB [WP_017456181_1]) or (pflA [WP_017456180_1] and grcA [WP_017459047_1]) or (pflA [WP_017456180_1] and pflB [WP_017456181_1] and grcA [WP_017459047_1]) | -
PFOR: Pyruvate flavodoxin oxidoreductase | CoA + H+ + Pyruvate + Flavodoxin (oxidized) - obsolete -> Acetyl-CoA + CO2 + Flavodoxin (reduced) - obsolete | cytosol | 1.2.7.-, 1.2.7.1 | (nifJ [WP_017457233_1] and fldB [WP_017457618_1]) or (ygfZ [WP_017457615_1] and C813_RS30840 [WP_017459800_1]) or (C813_RS30840 [WP_017459800_1] and WP_096325416.1) | -
POR5: Pyruvate synthase | CoA + 2 Flavodoxin semi oxidized + Pyruvate -> Acetyl-CoA + CO2 + 2 Flavodoxin reduced + H+ | cytosol | - | nifJ [WP_017457233_1] and fldB [WP_017457618_1] | -
POX2: Pyruvate Oxidase (2) | H+ + H2O + 1.5 O2 + Phosphate + Pyruvate -> Acetyl phosphate + CO2 + 2 Hydrogen peroxide | cytosol | - | WP_017456798.1 | -